# Biosynthesis of siderophore group nonribosomal peptides - Enterobacter sp. N18-03635
KEGG pathway enb01053
Organism: Enterobacter sp. N18-03635 (Prokaryotes > Bacteria > Enterobacteria > Enterobacter)
Derived from the reference map by orthology, which does not show that the pathway is active here.
Class: Metabolism > Metabolism of terpenoids and polyketides

Reactions:
- Chorismate <=> Isochorismate (R01717, EC 5.4.4.2). Catalysed by isochorismate synthase: entC (ELK40_06400); menaquinone-specific isochorismate synthase: menF (ELK40_15785).
- Isochorismate => (2S,3S)-2,3-Dihydro-2,3-dihydroxybenzoate. Isochorismate + H2O <=> (2S,3S)-2,3-Dihydro-2,3-dihydroxybenzoate + Pyruvate (R03037, EC 3.3.2.1). Catalysed by bifunctional isochorismate lyase / aryl carrier protein: ELK40_06410.
- (2S,3S)-2,3-Dihydro-2,3-dihydroxybenzoate => 2,3-Dihydroxybenzoate. (2S,3S)-2,3-Dihydro-2,3-dihydroxybenzoate + NAD+ <=> 2,3-Dihydroxybenzoate + NADH + H+ (R01505, EC 1.3.1.28). Catalysed by 2,3-dihydro-2,3-dihydroxybenzoate dehydrogenase: dhbA (ELK40_06415).
- 2,3-Dihydroxybenzoate => Enterochelin. 6 ATP + 3 2,3-Dihydroxybenzoate + 3 L-Serine <=> Enterochelin + 6 AMP + 6 Diphosphate (R07644, EC 6.3.2.14). Catalysed by bifunctional isochorismate lyase / aryl carrier protein: ELK40_06410; enterobactin synthetase component D / holo-[acyl-carrier protein] synthase: entD (ELK40_06350); 2,3-dihydroxybenzoate---[aryl-carrier protein] ligase: ELK40_06405; L-serine---[L-seryl-carrier protein] ligase: entF (ELK40_06370).

Other genes on the map:
- entH (ELK40_06420): proofreading thioesterase EntH [K24147]

Compounds on the reference map, across all species:
Citrate; 2,3-Dihydroxybenzoate; 3,4-Dihydroxybenzoate; Chorismate; Spermidine; Salicylate; Isochorismate; 3-Dehydroshikimate; (2S,3S)-2,3-Dihydro-2,3-dihydroxybenzoate; Enterochelin; Vibriobactin; Pyochelin; Yersiniabactin; Mycobactin S; Corynebactin; Myxochelin A; Myxochelin B; 3,4-Dihydroxybenzoyl-[aryl-carrier protein]; (3,4-Dihydroxybenzoyl)adenylate; N-Citryl-spermidine; N1-(3,4-Dihydroxybenzoyl)-N8-citryl spermidine; N8,N'8-Citryl-bis(spermidine); N1-(3,4-Dihydroxybenzoyl)-N8,N'8-citryl-bis(spermidine); Petrobactin

Related pathways:
- Phenylalanine, tyrosine and tryptophan biosynthesis
